Cardiolipin Biosynthesis CL(8:0/13:0/15:0/i-15:0) (SMP0668853)

Organism: Rattus norvegicus
Category: Metabolite Pathway / Metabolic
Propagated by homology from SMP0227590

Summary
Cardiolipin (CL) is an important component of the inner mitochondrial membrane where it constitutes about 20% of the total lipid composition. It is essential for the optimal function of numerous enzymes that are involved in mitochondrial energy metabolism (Wikipedia). Cardiolipin biosynthesis occurs mainly in the mitochondria, but there also exists an alternative synthesis route for CDP-diacylglycerol that takes place in the endoplasmic reticulum. This second route may supplement this pathway. All membrane-localized enzymes are coloured dark green in the image. First, dihydroxyacetone phosphate (or glycerone phosphate) from glycolysis is used by the cytosolic enzyme glycerol-3-phosphate dehydrogenase [NAD(+)] to synthesize sn-glycerol 3-phosphate. Second, the mitochondrial outer membrane enzyme glycerol-3-phosphate acyltransferase esterifies an acyl-group to the sn-1 position of sn-glycerol 3-phosphate to form 1-acyl-sn-glycerol 3-phosphate (lysophosphatidic acid or LPA). Third, the enzyme 1-acyl-sn-glycerol-3-phosphate acyltransferase converts LPA into phosphatidic acid (PA or 1,2-diacyl-sn-glycerol 3-phosphate) by esterifying an acyl-group to the sn-2 position of the glycerol backbone. PA is then transferred to the inner mitochondrial membrane to continue cardiolipin synthesis. Fourth, magnesium-dependent phosphatidate cytidylyltransferase catalyzes the conversion of PA into CDP-diacylglycerol. Fifth, CDP-diacylglycerol--glycerol-3-phosphate 3-phosphatidyltransferase synthesizes phosphatidylglycerophosphate (PGP). Sixth, phosphatidylglycerophosphatase and protein-tyrosine phosphatase dephosphorylates PGP to form phosphatidylglycerol (PG). Last, cardiolipin synthase catalyzes the synthesis of cardiolipin by transferring a phosphatidyl group from a second CDP-diacylglycerol to PG. It requires a divalent metal cation cofactor.

References
PMID 15057822, PMID 22673903, PMID 15489334, PMID 15632090